Cardiolipin Biosynthesis CL(14:0/15:0/16:0/27:1(11Z)) (PW008742)

Organism: Saccharomyces cerevisiae S288C
Source: YMDB

Reactions of these enzymes among the pathway's metabolites
1. PA(14:0/15:0) + Hydrogen Ion + Cytidine triphosphate => Pyrophosphate + CDP-DG(14:0/15:0); enzyme: Phosphatidate cytidylyltransferase (CDS1), Phosphatidate cytidylyltransferase, mitochondrial (TAM41)
2. CDP-DG(14:0/15:0) + Glycerol 3-phosphate => PGP(14:0/15:0) + Hydrogen Ion + Cytidine monophosphate; enzyme: CDP-diacylglycerol--glycerol-3-phosphate 3-phosphatidyltransferase (PGS1)
3. PGP(14:0/15:0) + Water => Phosphate + PG(14:0/15:0); enzyme: Phosphatidylglycerophosphatase GEP4, mitochondrial (GEP4)
4. PG(14:0/15:0) + CDP-DG(16:0/27:1(11Z)) => Cytidine monophosphate + Hydrogen Ion + CL(14:0/15:0/16:0/27:1(11Z)); enzyme: Cardiolipin synthase (CRD1)
5. CL(14:0/15:0/16:0/27:1(11Z)) => 1-MLCL(0:0/14:0/15:0/16:0); enzyme: Cld1p (N1P9W4)
6. 2-MLCL(14:0/15:0/16:0/0:0) => CL(14:0/15:0/16:0/27:1(11Z)); enzyme: Taz1p (N1NWI7)

Proteins
Probable 1-acyl-sn-glycerol-3-phosphate acyltransferase (SLC1, YDL052C, P33333); Glycerol-3-phosphate O-acyltransferase 1 (GPT1, YBL011W, P32784); Glycerol-3-phosphate O-acyltransferase 2 (GPT2, YKR067W, P36148); Lysophospholipid acyltransferase (ALE1, YOR175C, Q08548); CDP-diacylglycerol--glycerol-3-phosphate 3-phosphatidyltransferase (PGS1, YCL004W, P25578); Phosphatidate cytidylyltransferase (CDS1, YBR029C, P38221); Cardiolipin synthase (CRD1, YDL142C, Q07560); Lipase 5 (TGL5, YOR081C, Q12043); Lipase 4 (TGL4, YKR089C, P36165); Phosphatidylglycerophosphatase GEP4, mitochondrial (GEP4, YHR100C, P38812); Taz1p (N1NWI7); Cld1p (N1P9W4); Mitochondrial distribution and morphology protein 35 (MDM35, YKL053C-A, O60200); Mitochondrial distribution and morphology protein 10 (MDM10, YAL010C, P18409); Maintenance of mitochondrial morphology protein 1 (MMM1, YLL006W, P41800); Mitochondrial distribution and morphology protein 34 (MDM34, YGL219C, P53083); Phosphatidate cytidylyltransferase, mitochondrial (TAM41, YGR046W, P53230); Protein UPS1, mitochondrial (UPS1, YLR193C, Q05776); Lysophosphatidic acid:oleoyl-CoA acyltransferase 1 (LOA1, YPR139C, Q06508); Mitochondrial distribution and morphology protein 12 (MDM12, YOL009C, Q92328)

Metabolites
Coenzyme A; Glycerol 3-phosphate; Pyrophosphate; LPA(16:0/0:0); Cytidine triphosphate; Palmityl-CoA; Dihydroxyacetone phosphate; Cytidine monophosphate; NADPH; NADP; hexadec-2-enoyl-CoA; palmitoyl-CoA; hydron; water; phosphate; PA(16:0/16:1(9Z)); CL(14:0/15:0/16:0/27:1(11Z)); 1-MLCL(0:0/14:0/15:0/16:0); 2-MLCL(14:0/15:0/16:0/0:0); CDP-DG(14:0/15:0); CDP-DG(16:0/27:1(11Z)); PA(14:0/15:0); PGP(14:0/15:0); PG(14:0/15:0); Glycerone phosphate